One subsystem of SRR9222249.asm1 (Gibbons-Lab/2021_microbiome_course_data), a genome-scale metabolic model of an organism or community that the file does not name: 21 reactions and 30 genes.
The model file names no subsystems; reactions are grouped by the subsystem or pathway that their identifiers have in BiGG, VMH, KEGG or MetaCyc, so a group may be only a fragment of its pathway.

- Acetate + ATP <-> Acetyl-adenylate + Diphosphate in the cytosol. AADb, encoded by k141_36_141 or k141_58_85.
- Acetyl-adenylate + CoA <-> Acetyl-CoA + AMP in the cytosol. AADa, encoded by k141_36_141 or k141_58_85.
- Acetaldehyde + CoA + NAD+ <-> Acetyl-CoA + H+ + NADH in the cytosol. Acetaldehyde dehydrogenase (acetylating) (EC 1.2.1.10), encoded by k141_68_114.
- Acetyl-CoA + Phosphate <-> Acetyl phosphate + CoA in the cytosol. Phosphotransacetylase (EC 2.3.1.8), encoded by k141_21_20 or k141_96_59.
- Acetate + ATP <-> Acetyl phosphate + ADP in the cytosol. Acetate kinase (EC 2.7.2.1, 2.7.2.15), encoded by k141_36_84 or k141_96_60.
- Acetate + Succinyl-CoA <-> Acetyl-CoA + Succinate in the cytosol. Succinyl-CoA:acetate CoA transferase (EC 2.8.3.18), encoded by k141_58_248.
- Hydroxy ethyl Thiamin diphosphate + Lipoamide <-> S-Acetyldihydrolipoamide + Thiamine diphosphate in the cytosol. 2-alpha-Hydroxyethylthiamine diphosphate lipoamide, encoded by k141_73_125.
- Acetate + ATP + CoA -> Acetyl-CoA + AMP + Diphosphate in the cytosol. Acetyl-CoA synthetase (EC 6.2.1.1), encoded by k141_36_141 or k141_58_85.
- L-Lactaldehyde + NAD+ <-> H+ + Methylglyoxal + NADH in the cytosol. Alcohol dehydrogenase (L-lactaldehyde) (EC 1.1.1.21, 1.1.1.6, 1.1.1.78), encoded by k141_98_162.
- Reduced glutathione + H+ + Methylglyoxal -> S-lactoyl-glutathione in the cytosol. MLG, encoded by k141_36_94.
- H2O + S-lactoyl-glutathione -> Reduced glutathione + 2 H+ + D-Lactate in the cytosol. SLGH, encoded by k141_63_105.
- D-Lactate + NAD+ <-> H+ + NADH + Pyruvate in the cytosol. D-lactate dehydrogenase (EC 1.1.1.28), encoded by k141_96_113 or k141_98_297.
- CoA + Pyruvate -> Acetyl-CoA + Formate in the cytosol. Pyruvate formate lyase (EC 2.3.1.54), encoded by k141_96_83 or k141_98_507 or (k141_22_276 and k141_98_507) or (k141_96_83 and k141_96_84) or (k141_98_506 and k141_98_507).
- CoA + Flavodoxin (oxidized) - obsolete + H+ + Pyruvate -> Acetyl-CoA + CO2 + Flavodoxin (reduced) - obsolete in the cytosol. Pyruvate flavodoxin oxidoreductase (EC 1.2.7.-, 1.2.7.1), encoded by k141_21_64 or (k141_21_64 and k141_96_96).
- H+ + O2 + Phosphate + Pyruvate -> Acetyl phosphate + CO2 + Hydrogen peroxide in the cytosol. Pyruvate oxidase, encoded by k141_98_369.
- Acetol cytosol + H+ + NADPH -> (S)-Propane-1,2-diol + NADP+ in the cytosol. Aldose reductase (acetol), encoded by k141_21_62 or k141_63_27.
- ATP [cytosol] + H2O [cytosol] + Sodium [cytosol] -> ADP [cytosol] + H+ [cytosol] + Sodium [extracellular space] + Phosphate [cytosol]. Sodium transport out via ABC system (EC 3.6.3.15, 3.6.3.7), encoded by k141_98_27 or (k141_98_463 and k141_98_464).
- H+ + Oxaloacetate -> CO2 + Pyruvate in the cytosol. Oxaloacetate decarboxylase (EC 1.1.1.38, 1.1.1.40, 4.1.1.3), encoded by k141_21_20 or (k141_20_89 and k141_44_43).
- H+ [cytosol] + 2 Sodium [cytosol] + Oxaloacetate [cytosol] -> CO2 [cytosol] + 2 Sodium [periplasm] + Pyruvate [cytosol]. Oxaloacetate decarboxylase sodium pump, encoded by k141_20_89 and k141_44_43.
- Acetaldehyde + H+ + NADH <-> Ethanol + NAD+ in the cytosol. Alcohol dehydrogenase  reverse rxn  acetaldehyde   ethanol (EC 1.1.1.1, 1.1.1.71), encoded by k141_68_114.
- Ethanol + NAD+ <-> Acetaldehyde + H+ + NADH in the cytosol. Alcohol dehydrogenase (ethanol) (EC 1.1.1.1, 1.1.1.71), encoded by k141_58_42 or k141_68_114.

Genes: k141_36_141, k141_58_85, k141_68_114, k141_36_84, k141_96_60, k141_73_125, k141_98_162, k141_58_42, k141_21_62, k141_63_27, k141_96_113, k141_98_297, k141_36_94, k141_98_27, k141_98_463, k141_98_464, k141_21_20, k141_20_89, k141_44_43, k141_96_83, k141_98_507, k141_22_276, k141_96_84, k141_98_506, k141_21_64, k141_96_96, k141_96_59, k141_98_369, k141_63_105, k141_58_248

Subsystem: Pyruvate metabolism